One subsystem of AGORA2 Lachnospiraceae bacterium 1 1 57FAA, a genome-scale metabolic model of Lachnospiraceae bacterium 1 1 57FAA, version 2.01: 153 reactions and 13 genes.
Reactions are grouped by the subsystem they have in other AGORA2 strains.

reaction | equation | compartment | EC | gene rule | PMID
14-methyl-hexa-decanoyl-ACP[acyl-carrier-protein] transferase | 14-methyl-hexa-decanoyl-ACP + CoA <=> acyl carrier protein + fa12coa,Anteiso-C17:0 CoA Anteisoheptadecanoyl-CoA | cytoplasm | 2.3.1.180 | HMPREF0990_RS12230 | -
2-methylbutanoyl-CoA[acyl-carrier-protein] transferase | 2-methylbutanoyl-CoA(4-) + acyl carrier protein <=> 2-methylbutanoyl-ACP,2-methylbutyryl-ACP + CoA | cytoplasm | 2.3.1.180 | HMPREF0990_RS12230 | -
12-methyl-tetra-decanoyl-ACP[acyl-carrier-protein] transferase | 12-methyl-tetra-decanoyl-ACP + CoA <=> acyl carrier protein + fa4coa,Anteiso-C15:0 CoA Anteisopentadecanoyl-CoA | cytoplasm | 2.3.1.180 | HMPREF0990_RS12230 | -
2-methylpropionyl-CoA[acyl-carrier-protein] transferase | acyl carrier protein + isobutyryl-CoA(4-) <=> 2-methylpropionyl-ACP,isobutyryl-ACP + CoA | cytoplasm | 2.3.1.180 | HMPREF0990_RS12230 | -
14-methyl-pentadecanoyl-ACP[acyl-carrier-protein] transferase | 14-methyl-pentadecanoyl-ACP + CoA <=> acyl carrier protein + fa6coa,Iso-C16:0 CoA Isohexadecanoyl-CoA | cytoplasm | 2.3.1.180 | HMPREF0990_RS12230 | -
15-methyl-hexa-decanoyl-ACP[acyl-carrier-protein] transferase | 15-methyl-hexa-decanoyl-ACP + CoA <=> acyl carrier protein + fa11coa, Iso-C17:0 CoA Isoheptadecanoyl-CoA | cytoplasm | 2.3.1.180 | HMPREF0990_RS12230 | -
13-methyl-tetra-decanoyl-ACP[acyl-carrier-protein] transferase | 13-methyl-tetra-decanoyl-ACP + CoA <=> acyl carrier protein + fa3coa,Iso-C15:0 CoA Isopentadecanoyl-CoA | cytoplasm | 2.3.1.180 | HMPREF0990_RS12230 | -
12-methyl-tridecanoyl-ACP[acyl-carrier-protein] transferase | 12-methyl-tridecanoyl-ACP + CoA <=> acyl carrier protein + fa1coa,Iso-C14:0 CoA Isotetradecanoyl-CoA | cytoplasm | 2.3.1.180 | HMPREF0990_RS12230 | -
3-methylbutanoyl-CoA[acyl-carrier-protein] transferase | acyl carrier protein + Isovaleryl-CoA <=> 3-methylbutanoyl-ACP,isovaleryl-ACP + CoA | cytoplasm | 2.3.1.180 | HMPREF0990_RS12230 | -
hexadecanoyl-ACP[acyl-carrier-protein] transferase | CoA + Palmitoyl-ACP (n-C16:0ACP) <=> acyl carrier protein + Palmitoyl-CoA (n-C16:0CoA) | cytoplasm | 2.3.1.180 | HMPREF0990_RS12230 | -
stearyl-ACP[acyl-carrier-protein] transferase | CoA + Octadecanoyl-ACP (n-C18:0ACP) <=> acyl carrier protein + Stearoyl-CoA (n-C18:0CoA) | cytoplasm | 2.3.1.180 | HMPREF0990_RS12230 | -
tetradecanoyl-ACP[acyl-carrier-protein] transferase | CoA + Myristoyl-ACP (n-C14:0ACP) <=> acyl carrier protein + Tetradecanoyl-CoA (n-C14:0CoA) | cytoplasm | 2.3.1.180 | HMPREF0990_RS12230 | -
myristoyl-1-acylglycerol-3-phosphate O-acyltransferase | 1-tetradecanoyl-sn-glycerol 3-phosphate + Tetradecanoyl-CoA (n-C14:0CoA) => CoA + 1,2-ditetradecanoyl-sn-glycerol 3-phosphate | cytoplasm | 2.3.1.51 | HMPREF0990_RS02320 or HMPREF0990_RS07070 | -
CDP-diacylglycerol synthetase (n-C14:0) | CTP + H+ + 1,2-ditetradecanoyl-sn-glycerol 3-phosphate => CDP-1,2-ditetradecanoylglycerol + Diphosphate | cytoplasm | 2.7.7.41 | HMPREF0990_RS10600 | -
Phosphatidylglycerol synthase (n-C14:0) | CDP-1,2-ditetradecanoylglycerol + Glycerol 3-phosphate => CMP + H+ + Phosphatidylglycerophosphate (ditetradecanoyl, n-C14:0) | cytoplasm | 2.7.8.5 | HMPREF0990_RS04210 | -
phosphatidylglycerol phosphate phosphatase (n-C14:0) | H2O + Phosphatidylglycerophosphate (ditetradecanoyl, n-C14:0) => Phosphatidylglycerol (ditetradecanoyl, n-C14:0) + phosphate | cytoplasm | 3.1.3.27 | HMPREF0990_RS08355 | -
myristoyl-cardiolipin synthase | 2 Phosphatidylglycerol (ditetradecanoyl, n-C14:0) <=> cardiolipin (tetratetradecanoyl, n-C14:0) + Glycerol | cytoplasm | 2.7.8.- | HMPREF0990_RS02570 | -
palmitoyl-cardiolipin synthase | 2 Phosphatidylglycerol (dihexadecanoyl, n-C16:0) <=> cardiolipin (tetrahexadecanoyl, n-C16:0) + Glycerol | cytoplasm | 2.7.8.- | HMPREF0990_RS02570 | -
stearoyl-cardiolipin synthase | 2 Phosphatidylglycerol (dioctadecanoyl, n-C18:0) <=> cardiolipin (tetraoctadecanoyl, n-C18:0) + Glycerol | cytoplasm | 2.7.8.- | HMPREF0990_RS02570 | -
anteisopentadecanoyl-cardiolipin synthase | 2 Phosphatidylglycerol (12-methyl-tetradecanoyl, anteiso-C15) <=> cardiolipin (12-methyl-tetradecanoyl, anteiso-C15) + Glycerol | cytoplasm | 2.7.8.- | HMPREF0990_RS02570 | -
anteisoheptadecanoyl-cardiolipin synthase | 2 Phosphatidylglycerol (14-methyl-hexadecanoyl, anteiso-C17) <=> cardiolipin (14-methyl-hexadecanoyl, anteiso-C17) + Glycerol | cytoplasm | 2.7.8.- | HMPREF0990_RS02570 | -
isotetradecanoyl-cardiolipin synthase | 2 Phosphatidylglycerol (12-methyltridecanoyl, iso-C14) <=> cardiolipin (12-methyl-tridecanoyl, iso-C14) + Glycerol | cytoplasm | 2.7.8.- | HMPREF0990_RS02570 | -
isopentadecanoyl-cardiolipin synthase | 2 Phosphatidylglycerol (13-methyltetradecanoyl, iso-C15) <=> cardiolipin (13-methyl-tetradecanoyl, iso-C15) + Glycerol | cytoplasm | 2.7.8.- | HMPREF0990_RS02570 | -
isohexadecanoyl-cardiolipin synthase | 2 Phosphatidylglycerol (14-methylpentadecanoyl, iso-C16) <=> cardiolipin (14-methyl-pentadecanoyl, iso-C16) + Glycerol | cytoplasm | 2.7.8.- | HMPREF0990_RS02570 | -
isoheptadecanoyl-cardiolipin synthase | 2 Phosphatidylglycerol (15-methyl-hexadecanoyl, iso-C17) <=> cardiolipin (15-methyl-hexadecanoyl, iso-C17) + Glycerol | cytoplasm | 2.7.8.- | HMPREF0990_RS02570 | -
Glycerol Kinase | ATP + Glycerol => ADP + Glycerol 3-phosphate + H+ | cytoplasm | 2.7.1.30 | HMPREF0990_RS09970 | -
glycerol-3-phosphate acyltransferase (C12:0) | Dodecanoyl-ACP (n-C12:0ACP) + Glycerol 3-phosphate => 1-acyl-sn-glycerol 3-phosphate(2-) + acyl carrier protein | cytoplasm | 2.3.1.15 | HMPREF0990_RS04075 and HMPREF0990_RS04120 | -
1-tetradecanoyl-sn-glycerol 3-phosphate O-acyltransferase (n-C12:0) | 1-acyl-sn-glycerol 3-phosphate(2-) + Dodecanoyl-ACP (n-C12:0ACP) => acyl carrier protein + 1,2-didodecanoyl-sn-glycerol 3-phosphate | cytoplasm | 2.3.1.51 | HMPREF0990_RS07070 or HMPREF0990_RS02320 | -
CDP-diacylglycerol synthetase (n-C12:0) | CTP + H+ + 1,2-didodecanoyl-sn-glycerol 3-phosphate => CDP-1,2-didodecanoylglycerol + Diphosphate | cytoplasm | 2.7.7.41 | HMPREF0990_RS10600 | -
Phosphatidylglycerol synthase (n-C12:0) | CDP-1,2-didodecanoylglycerol + Glycerol 3-phosphate => CMP + H+ + Phosphatidylglycerophosphate (didodecanoyl, n-C12:0) | cytoplasm | 2.7.8.5 | HMPREF0990_RS04210 | -
phosphatidylglycerol phosphate phosphatase (n-C14:0) | H2O + Phosphatidylglycerophosphate (didodecanoyl, n-C12:0) => Phosphatidylglycerol (didodecanoyl, n-C12:0) + phosphate | cytoplasm | 3.1.3.27 | HMPREF0990_RS08355 | -
Lysophospholipase L1 (2-acylglycerophosphotidate, n-C12:0) | 1-acyl-sn-glycerol 3-phosphate(2-) + H2O => laurate + Glycerol 3-phosphate + H+ | cytoplasm | 3.1.1.5 | HMPREF0990_RS03170 | -
glycerol-3-phosphate acyltransferase (C14:0) | Glycerol 3-phosphate + Myristoyl-ACP (n-C14:0ACP) => 1-tetradecanoyl-sn-glycerol 3-phosphate + acyl carrier protein | cytoplasm | 2.3.1.15 | HMPREF0990_RS04120 and HMPREF0990_RS04075 | -
1-tetradecanoyl-sn-glycerol 3-phosphate O-acyltransferase (n-C14:0) | 1-tetradecanoyl-sn-glycerol 3-phosphate + Myristoyl-ACP (n-C14:0ACP) => acyl carrier protein + 1,2-ditetradecanoyl-sn-glycerol 3-phosphate | cytoplasm | 2.3.1.51 | HMPREF0990_RS07070 or HMPREF0990_RS02320 | -
Lysophospholipase L1 (2-acylglycerophosphotidate, n-C14:0) | 1-tetradecanoyl-sn-glycerol 3-phosphate + H2O => Glycerol 3-phosphate + H+ + tetradecanoate (n-C14:0) | cytoplasm | 3.1.1.5 | HMPREF0990_RS03170 | -
glycerol-3-phosphate acyltransferase (C14:1) | Glycerol 3-phosphate + cis-tetradec-7-enoyl-[acyl-carrier protein] (n-C14:1) => 1-tetradec-7-enoyl-sn-glycerol 3-phosphate + acyl carrier protein | cytoplasm | 2.3.1.15 | HMPREF0990_RS04120 and HMPREF0990_RS04075 | -
1-tetradec-7-enoyl-sn-glycerol 3-phosphate O-acyltransferase (n-C14:1) | 1-tetradec-7-enoyl-sn-glycerol 3-phosphate + cis-tetradec-7-enoyl-[acyl-carrier protein] (n-C14:1) => acyl carrier protein + 1,2-ditetradec-7-enoyl-sn-glycerol 3-phosphate | cytoplasm | 2.3.1.51 | HMPREF0990_RS02320 or HMPREF0990_RS07070 | -
CDP-diacylglycerol synthetase (n-C14:1) | CTP + H+ + 1,2-ditetradec-7-enoyl-sn-glycerol 3-phosphate => CDP-1,2-ditetradec-7-enoylglycerol + Diphosphate | cytoplasm | 2.7.7.41 | HMPREF0990_RS10600 | -
Phosphatidylglycerol synthase (n-C14:1) | CDP-1,2-ditetradec-7-enoylglycerol + Glycerol 3-phosphate => CMP + H+ + Phosphatidylglycerophosphate (ditetradec-7-enoyl, n-C14:1) | cytoplasm | 2.7.8.5 | HMPREF0990_RS04210 | -
phosphatidylglycerol phosphate phosphatase (n-C14:1) | H2O + Phosphatidylglycerophosphate (ditetradec-7-enoyl, n-C14:1) => Phosphatidylglycerol (ditetradec-7-enoyl, n-C14:1) + phosphate | cytoplasm | 3.1.3.27 | HMPREF0990_RS08355 | -
Lysophospholipase L1 (2-acylglycerophosphotidate, n-C14:1) | 1-tetradec-7-enoyl-sn-glycerol 3-phosphate + H2O => Glycerol 3-phosphate + H+ + tetradecenoate (n-C14:1) | cytoplasm | 3.1.1.5 | HMPREF0990_RS03170 | -
glycerol-3-phosphate acyltransferase (C16:0) | Glycerol 3-phosphate + Palmitoyl-ACP (n-C16:0ACP) => 1-hexadecanoyl-sn-glycerol 3-phosphate + acyl carrier protein | cytoplasm | 2.3.1.15 | HMPREF0990_RS04120 and HMPREF0990_RS04075 | -
palmitoyl-1-acylglycerol-3-phosphate O-acyltransferase | 1-hexadecanoyl-sn-glycerol 3-phosphate + Palmitoyl-CoA (n-C16:0CoA) => CoA + 1,2-dihexadecanoyl-sn-glycerol 3-phosphate | cytoplasm | 2.3.1.51 | HMPREF0990_RS02320 or HMPREF0990_RS07070 | -
CDP-diacylglycerol synthetase (n-C16:0) | CTP + H+ + 1,2-dihexadecanoyl-sn-glycerol 3-phosphate => CDP-1,2-dihexadecanoylglycerol + Diphosphate | cytoplasm | 2.7.7.41 | HMPREF0990_RS10600 | -
Phosphatidylglycerol synthase (n-C16:0) | CDP-1,2-dihexadecanoylglycerol + Glycerol 3-phosphate => CMP + H+ + Phosphatidylglycerophosphate (dihexadecanoyl, n-C16:0) | cytoplasm | 2.7.8.5 | HMPREF0990_RS04210 | -
phosphatidylglycerol phosphate phosphatase (n-C16:0) | H2O + Phosphatidylglycerophosphate (dihexadecanoyl, n-C16:0) => Phosphatidylglycerol (dihexadecanoyl, n-C16:0) + phosphate | cytoplasm | 3.1.3.27 | HMPREF0990_RS08355 | -
1-hexadecanoyl-sn-glycerol 3-phosphate O-acyltransferase (n-C16:0) | 1-hexadecanoyl-sn-glycerol 3-phosphate + Palmitoyl-ACP (n-C16:0ACP) => acyl carrier protein + 1,2-dihexadecanoyl-sn-glycerol 3-phosphate | cytoplasm | 2.3.1.51 | HMPREF0990_RS07070 or HMPREF0990_RS02320 | -
Lysophospholipase L1 (2-acylglycerophosphotidate, n-C16:0) | 1-hexadecanoyl-sn-glycerol 3-phosphate + H2O => Glycerol 3-phosphate + H+ + Hexadecanoate (n-C16:0) | cytoplasm | 3.1.1.5 | HMPREF0990_RS03170 | -
glycerol-3-phosphate acyltransferase (C16:1) | Glycerol 3-phosphate + cis-hexadec-9-enoyl-[acyl-carrier protein] (n-C16:1) => 1-hexadec-9-enoyl-sn-glycerol 3-phosphate + acyl carrier protein | cytoplasm | 2.3.1.15 | HMPREF0990_RS04120 and HMPREF0990_RS04075 | -
1-hexadec-7-enoyl-sn-glycerol 3-phosphate O-acyltransferase (n-C16:1) | 1-hexadec-9-enoyl-sn-glycerol 3-phosphate + cis-hexadec-9-enoyl-[acyl-carrier protein] (n-C16:1) => acyl carrier protein + 1,2-dihexadec-9-enoyl-sn-glycerol 3-phosphate | cytoplasm | 2.3.1.51 | HMPREF0990_RS02320 or HMPREF0990_RS07070 | -
CDP-diacylglycerol synthetase (n-C16:1) | CTP + H+ + 1,2-dihexadec-9-enoyl-sn-glycerol 3-phosphate => CDP-1,2-dihexadec-9-enoylglycerol + Diphosphate | cytoplasm | 2.7.7.41 | HMPREF0990_RS10600 | -
Phosphatidylglycerol synthase (n-C16:1) | CDP-1,2-dihexadec-9-enoylglycerol + Glycerol 3-phosphate => CMP + H+ + Phosphatidylglycerophosphate (dihexadec-9-enoyl, n-C16:1) | cytoplasm | 2.7.8.5 | HMPREF0990_RS04210 | -
phosphatidylglycerol phosphate phosphatase (n-C16:1) | H2O + Phosphatidylglycerophosphate (dihexadec-9-enoyl, n-C16:1) => Phosphatidylglycerol (dihexadec-9-enoyl, n-C16:1) + phosphate | cytoplasm | 3.1.3.27 | HMPREF0990_RS08355 | -
Lysophospholipase L1 (2-acylglycerophosphotidate, n-C16:1) | 1-hexadec-9-enoyl-sn-glycerol 3-phosphate + H2O => Glycerol 3-phosphate + H+ + Hexadecenoate (n-C16:1) | cytoplasm | 3.1.1.5 | HMPREF0990_RS03170 | -
glycerol-3-phosphate acyltransferase (C18:0) | Glycerol 3-phosphate + Octadecanoyl-ACP (n-C18:0ACP) => 1-octadecanoyl-sn-glycerol 3-phosphate + acyl carrier protein | cytoplasm | 2.3.1.15 | HMPREF0990_RS04075 and HMPREF0990_RS04120 | -
stearoyl-1-acylglycerol-3-phosphate O-acyltransferase | 1-octadecanoyl-sn-glycerol 3-phosphate + Stearoyl-CoA (n-C18:0CoA) => CoA + 1,2-dioctadecanoyl-sn-glycerol 3-phosphate | cytoplasm | 2.3.1.51 | HMPREF0990_RS07070 or HMPREF0990_RS02320 | -
CDP-diacylglycerol synthetase (n-C18:0) | CTP + H+ + 1,2-dioctadecanoyl-sn-glycerol 3-phosphate => CDP-1,2-dioctadecanoylglycerol + Diphosphate | cytoplasm | 2.7.7.41 | HMPREF0990_RS10600 | -
Phosphatidylglycerol synthase (n-C18:0) | CDP-1,2-dioctadecanoylglycerol + Glycerol 3-phosphate => CMP + H+ + Phosphatidylglycerophosphate (dioctadecanoyl, n-C18:0) | cytoplasm | 2.7.8.5 | HMPREF0990_RS04210 | -
phosphatidylglycerol phosphate phosphatase (n-C18:0) | H2O + Phosphatidylglycerophosphate (dioctadecanoyl, n-C18:0) => Phosphatidylglycerol (dioctadecanoyl, n-C18:0) + phosphate | cytoplasm | 3.1.3.27 | HMPREF0990_RS08355 | -
Phosphatidylserine syntase (n-C18:0) | CDP-1,2-dioctadecanoylglycerol + L-serine => CMP + H+ + phosphatidylserine (dioctadecanoyl, n-C18:0) | cytoplasm | 2.7.8.8 | - | -
Phosphatidylserine decarboxylase (n-C18:0) | H+ + phosphatidylserine (dioctadecanoyl, n-C18:0) => CO2 + phosphatidylethanolamine (dioctadecanoyl, n-C18:0) | cytoplasm | 4.1.1.65 | - | -
1-octadecanoyl-sn-glycerol 3-phosphate O-acyltransferase (n-C18:0) | 1-octadecanoyl-sn-glycerol 3-phosphate + Octadecanoyl-ACP (n-C18:0ACP) => acyl carrier protein + 1,2-dioctadecanoyl-sn-glycerol 3-phosphate | cytoplasm | 2.3.1.51 | HMPREF0990_RS07070 or HMPREF0990_RS02320 | -
Lysophospholipase L1 (2-acylglycerophosphotidate, n-C18:0) | 1-octadecanoyl-sn-glycerol 3-phosphate + H2O => Glycerol 3-phosphate + H+ + octadecanoate (n-C18:0) | cytoplasm | 3.1.1.5 | HMPREF0990_RS03170 | -
glycerol-3-phosphate acyltransferase (C18:1) | Glycerol 3-phosphate + cis-octadec-11-enoyl-[acyl-carrier protein] (n-C18:1) => 1-octadec-11-enoyl-sn-glycerol 3-phosphate + acyl carrier protein | cytoplasm | 2.3.1.15 | HMPREF0990_RS04075 and HMPREF0990_RS04120 | -
1-octadec-7-enoyl-sn-glycerol 3-phosphate O-acyltransferase (n-C18:1) | 1-octadec-11-enoyl-sn-glycerol 3-phosphate + cis-octadec-11-enoyl-[acyl-carrier protein] (n-C18:1) => acyl carrier protein + 1,2-dioctadec-11-enoyl-sn-glycerol 3-phosphate | cytoplasm | 2.3.1.51 | HMPREF0990_RS07070 or HMPREF0990_RS02320 | -
CDP-diacylglycerol synthetase (n-C18:1) | CTP + H+ + 1,2-dioctadec-11-enoyl-sn-glycerol 3-phosphate => CDP-1,2-dioctadec-11-enoylglycerol + Diphosphate | cytoplasm | 2.7.7.41 | HMPREF0990_RS10600 | -
Phosphatidylglycerol synthase (n-C18:1) | CDP-1,2-dioctadec-11-enoylglycerol + Glycerol 3-phosphate => CMP + H+ + Phosphatidylglycerophosphate (dioctadec-11-enoyl, n-C18:1) | cytoplasm | 2.7.8.5 | HMPREF0990_RS04210 | -
phosphatidylglycerol phosphate phosphatase (n-C18:1) | H2O + Phosphatidylglycerophosphate (dioctadec-11-enoyl, n-C18:1) => Phosphatidylglycerol (dioctadec-11-enoyl, n-C18:1) + phosphate | cytoplasm | 3.1.3.27 | HMPREF0990_RS08355 | -
Lysophospholipase L1 (2-acylglycerophosphotidate, n-C18:1) | 1-octadec-11-enoyl-sn-glycerol 3-phosphate + H2O => Glycerol 3-phosphate + H+ + octadecenoate (n-C18:1) | cytoplasm | 3.1.1.5 | HMPREF0990_RS03170 | -
anteisopentadecanoyl-glycerol-3-phosphate O-acyltransferase | fa4coa,Anteiso-C15:0 CoA Anteisopentadecanoyl-CoA + Glycerol 3-phosphate + H+ => 1-anteisopentadecanoyl-sn-glycerol 3-phosphate (12-methyl-tetradecanoyl, anteiso-C15) + CoA | cytoplasm | 2.3.1.15 | HMPREF0990_RS04075 and HMPREF0990_RS04120 | -
anteisopentadecanoyl-1-acylglycerol-3-phosphate O-acyltransferase | 1-anteisopentadecanoyl-sn-glycerol 3-phosphate (12-methyl-tetradecanoyl, anteiso-C15) + fa4coa,Anteiso-C15:0 CoA Anteisopentadecanoyl-CoA => CoA + H+ + 1,2-dianteisopentadecanoyl-sn-glycerol 3-phosphate (12-methyl-tetradecanoyl, anteiso-C15) | cytoplasm | 2.3.1.51 | HMPREF0990_RS02320 or HMPREF0990_RS07070 | -
anteisopentadecanoyl-phosphatidate cytidylyltransferase | CTP + H+ + 1,2-dianteisopentadecanoyl-sn-glycerol 3-phosphate (12-methyl-tetradecanoyl, anteiso-C15) => CDP-1,2-dianteisopentadecanoylglycerol (12-methyl-tetradecanoyl, anteiso-C15) + Diphosphate | cytoplasm | 2.7.7.41 | HMPREF0990_RS10600 | -
anteisopentadecanoyl-CDPdiacylglycerolsn-glycerol-3-phosphate 3-phosphatidyltransferase | CDP-1,2-dianteisopentadecanoylglycerol (12-methyl-tetradecanoyl, anteiso-C15) + Glycerol 3-phosphate => CMP + H+ + Phosphatidylglycerophosphate (12-methyl-tetradecanoyl, anteiso-C15) | cytoplasm | 2.7.8.5 | HMPREF0990_RS04210 | -
anteisopentadecanoyl-Phosphatidylglycerophosphate phosphohydrolase | H2O + Phosphatidylglycerophosphate (12-methyl-tetradecanoyl, anteiso-C15) => Phosphatidylglycerol (12-methyl-tetradecanoyl, anteiso-C15) + phosphate | cytoplasm | 3.1.3.27 | HMPREF0990_RS08355 | -
anteisoheptadecanoyl-glycerol-3-phosphate O-acyltransferase | fa12coa,Anteiso-C17:0 CoA Anteisoheptadecanoyl-CoA + Glycerol 3-phosphate => 1-anteisoheptadecanoyl-sn-glycerol 3-phosphate (14-methyl-hexadecanoyl, anteiso-C17) + CoA | cytoplasm | 2.3.1.15 | HMPREF0990_RS04120 and HMPREF0990_RS04075 | -
anteisoheptadecanoyl-1-acylglycerol-3-phosphate O-acyltransferase | 1-anteisoheptadecanoyl-sn-glycerol 3-phosphate (14-methyl-hexadecanoyl, anteiso-C17) + fa12coa,Anteiso-C17:0 CoA Anteisoheptadecanoyl-CoA => CoA + 1,2-dianteisoheptadecanoyl-sn-glycerol 3-phosphate (14-methyl-hexadecanoyl, anteiso-C17) | cytoplasm | 2.3.1.51 | HMPREF0990_RS02320 or HMPREF0990_RS07070 | -
anteisoheptadecanoyl-phosphatidate cytidylyltransferase | CTP + H+ + 1,2-dianteisoheptadecanoyl-sn-glycerol 3-phosphate (14-methyl-hexadecanoyl, anteiso-C17) => CDP-1,2-dianteisoheptadecanoylglycerol (14-methyl-hexadecanoyl, anteiso-C17) + Diphosphate | cytoplasm | 2.7.7.41 | HMPREF0990_RS10600 | -
anteisoheptadecanoyl-CDPdiacylglycerolsn-glycerol-3-phosphate 3-phosphatidyltransferase | CDP-1,2-dianteisoheptadecanoylglycerol (14-methyl-hexadecanoyl, anteiso-C17) + Glycerol 3-phosphate => CMP + H+ + Phosphatidylglycerophosphate (14-methyl-hexadecanoyl, anteiso-C17) | cytoplasm | 2.7.8.5 | HMPREF0990_RS04210 | -
anteisoheptadecanoyl-Phosphatidylglycerophosphate phosphohydrolase | H2O + Phosphatidylglycerophosphate (14-methyl-hexadecanoyl, anteiso-C17) => Phosphatidylglycerol (14-methyl-hexadecanoyl, anteiso-C17) + phosphate | cytoplasm | 3.1.3.27 | HMPREF0990_RS08355 | -
anteisoheptadecanoyl-CDPdiacylglycerol-serine O-phosphatidyltransferase | CDP-1,2-dianteisoheptadecanoylglycerol (14-methyl-hexadecanoyl, anteiso-C17) + L-serine => CMP + H+ + Phosphatidylserine (14-methyl-hexadecanoyl, anteiso-C17) | cytoplasm | 2.7.8.8 | - | -
anteisoheptadecanoyl-phosphatidylserine decarboxylase | H+ + Phosphatidylserine (14-methyl-hexadecanoyl, anteiso-C17) => CO2 + Phosphatidylethanolamine (14-methyl-hexadecanoyl, anteiso-C17) | cytoplasm | 4.1.1.65 | - | -
isotetradecanoyl-glycerol-3-phosphate O-acyltransferase | Glycerol 3-phosphate + H+ + fa1coa,Iso-C14:0 CoA Isotetradecanoyl-CoA => 1-isotetradecanoyl-sn-glycerol 3-phosphate (12-methyl-tridecanoyl, iso-C14) + CoA | cytoplasm | 2.3.1.15 | HMPREF0990_RS04120 and HMPREF0990_RS04075 | -
isotetradecanoyl-1-acylglycerol-3-phosphate O-acyltransferase | 1-isotetradecanoyl-sn-glycerol 3-phosphate (12-methyl-tridecanoyl, iso-C14) + fa1coa,Iso-C14:0 CoA Isotetradecanoyl-CoA => CoA + H+ + 1,2-diisotetradecanoyl-sn-glycerol 3-phosphate (12-methyl-tridecanoyl, iso-C14) | cytoplasm | 2.3.1.51 | HMPREF0990_RS07070 or HMPREF0990_RS02320 | -
isotetradecanoyl-phosphatidate cytidylyltransferase | CTP + H+ + 1,2-diisotetradecanoyl-sn-glycerol 3-phosphate (12-methyl-tridecanoyl, iso-C14) => CDP-1,2-diisotetradecanoylglycerol (12-methyl-tridecanoyl, iso-C14) + Diphosphate | cytoplasm | 2.7.7.41 | HMPREF0990_RS10600 | -
isotetradecanoyl-CDPdiacylglycerolsn-glycerol-3-phosphate 3-phosphatidyltransferase | CDP-1,2-diisotetradecanoylglycerol (12-methyl-tridecanoyl, iso-C14) + Glycerol 3-phosphate => CMP + H+ + Phosphatidylglycerophosphate (12-methyltridecanoyl, iso-C14) | cytoplasm | 2.7.8.5 | HMPREF0990_RS04210 | -
isotetradecanoyl-Phosphatidylglycerophosphate phosphohydrolase | H2O + Phosphatidylglycerophosphate (12-methyltridecanoyl, iso-C14) => Phosphatidylglycerol (12-methyltridecanoyl, iso-C14) + phosphate | cytoplasm | 3.1.3.27 | HMPREF0990_RS08355 | -
isopentadecanoyl-glycerol-3-phosphate O-acyltransferase | Glycerol 3-phosphate + H+ + fa3coa,Iso-C15:0 CoA Isopentadecanoyl-CoA => 1-isopentadecanoyl-sn-glycerol 3-phosphate (13-methyl-tetradecanoyl, iso-C15) + CoA | cytoplasm | 2.3.1.15 | HMPREF0990_RS04120 and HMPREF0990_RS04075 | -
isopentadecanoyl-1-acylglycerol-3-phosphate O-acyltransferase | 1-isopentadecanoyl-sn-glycerol 3-phosphate (13-methyl-tetradecanoyl, iso-C15) + fa3coa,Iso-C15:0 CoA Isopentadecanoyl-CoA => CoA + H+ + 1,2-diisopentadecanoyl-sn-glycerol 3-phosphate (13-methyl-tetradecanoyl, iso-C15) | cytoplasm | 2.3.1.51 | HMPREF0990_RS02320 or HMPREF0990_RS07070 | -
isopentadecanoyl-phosphatidate cytidylyltransferase | CTP + H+ + 1,2-diisopentadecanoyl-sn-glycerol 3-phosphate (13-methyl-tetradecanoyl, iso-C15) => CDP-1,2-diisopentadecanoylglycerol (13-methyl-tetradecanoyl, iso-C15) + Diphosphate | cytoplasm | 2.7.7.41 | HMPREF0990_RS10600 | -
isopentadecanoyl-CDPdiacylglycerolsn-glycerol-3-phosphate 3-phosphatidyltransferase | CDP-1,2-diisopentadecanoylglycerol (13-methyl-tetradecanoyl, iso-C15) + Glycerol 3-phosphate => CMP + H+ + Phosphatidylglycerophosphate (13-methyltetradecanoyl, iso-C15) | cytoplasm | 2.7.8.5 | HMPREF0990_RS04210 | -
isopentadecanoyl-Phosphatidylglycerophosphate phosphohydrolase | H2O + Phosphatidylglycerophosphate (13-methyltetradecanoyl, iso-C15) => Phosphatidylglycerol (13-methyltetradecanoyl, iso-C15) + phosphate | cytoplasm | 3.1.3.27 | HMPREF0990_RS08355 | -
isohexadecanoyl-glycerol-3-phosphate O-acyltransferase | Glycerol 3-phosphate + H+ + fa6coa,Iso-C16:0 CoA Isohexadecanoyl-CoA => 1-isohexadecanoyl-sn-glycerol 3-phosphate (14-methyl-pentadecanoyl, iso-C16) + CoA | cytoplasm | 2.3.1.15 | HMPREF0990_RS04075 and HMPREF0990_RS04120 | -
isohexadecanoyl-1-acylglycerol-3-phosphate O-acyltransferase | 1-isohexadecanoyl-sn-glycerol 3-phosphate (14-methyl-pentadecanoyl, iso-C16) + fa6coa,Iso-C16:0 CoA Isohexadecanoyl-CoA => CoA + H+ + 1,2-diisohexadecanoyl-sn-glycerol 3-phosphate (14-methyl-pentadecanoyl, iso-C16) | cytoplasm | 2.3.1.51 | HMPREF0990_RS07070 or HMPREF0990_RS02320 | -
isohexadecanoyl-phosphatidate cytidylyltransferase | CTP + H+ + 1,2-diisohexadecanoyl-sn-glycerol 3-phosphate (14-methyl-pentadecanoyl, iso-C16) => CDP-1,2-diisohexadecanoylglycerol (14-methyl-pentadecanoyl, iso-C16) + Diphosphate | cytoplasm | 2.7.7.41 | HMPREF0990_RS10600 | -
isohexadecanoyl-CDPdiacylglycerolsn-glycerol-3-phosphate 3-phosphatidyltransferase | CDP-1,2-diisohexadecanoylglycerol (14-methyl-pentadecanoyl, iso-C16) + Glycerol 3-phosphate => CMP + H+ + Phosphatidylglycerophosphate (14-methylpentadecanoyl, iso-C16) | cytoplasm | 2.7.8.5 | HMPREF0990_RS04210 | -
isohexadecanoyl-Phosphatidylglycerophosphate phosphohydrolase | H2O + Phosphatidylglycerophosphate (14-methylpentadecanoyl, iso-C16) => Phosphatidylglycerol (14-methylpentadecanoyl, iso-C16) + phosphate | cytoplasm | 3.1.3.27 | HMPREF0990_RS08355 | -
isoheptadecanoyl-glycerol-3-phosphate O-acyltransferase | Glycerol 3-phosphate + fa11coa, Iso-C17:0 CoA Isoheptadecanoyl-CoA => 1-isoheptadecanoyl-sn-glycerol 3-phosphate (15-methyl-hexadecanoyl, iso-C17) + CoA | cytoplasm | 2.3.1.15 | HMPREF0990_RS04075 and HMPREF0990_RS04120 | -
isoheptadecanoyl-1-acylglycerol-3-phosphate O-acyltransferase | 1-isoheptadecanoyl-sn-glycerol 3-phosphate (15-methyl-hexadecanoyl, iso-C17) + fa11coa, Iso-C17:0 CoA Isoheptadecanoyl-CoA => CoA + 1,2-diisoheptadecanoyl-sn-glycerol 3-phosphate (15-methyl-hexadecanoyl, iso-C17) | cytoplasm | 2.3.1.51 | HMPREF0990_RS02320 or HMPREF0990_RS07070 | -
isoheptadecanoyl-phosphatidate cytidylyltransferase | CTP + H+ + 1,2-diisoheptadecanoyl-sn-glycerol 3-phosphate (15-methyl-hexadecanoyl, iso-C17) => CDP-1,2-diisoheptadecanoylglycerol (15-methyl-hexadecanoyl, iso-C17) + Diphosphate | cytoplasm | 2.7.7.41 | HMPREF0990_RS10600 | -
isoheptadecanoyl-CDPdiacylglycerolsn-glycerol-3-phosphate 3-phosphatidyltransferase | CDP-1,2-diisoheptadecanoylglycerol (15-methyl-hexadecanoyl, iso-C17) + Glycerol 3-phosphate => CMP + H+ + Phosphatidylglycerophosphate (15-methyl-hexadecanoyl, iso-C17) | cytoplasm | 2.7.8.5 | HMPREF0990_RS04210 | -
isoheptadecanoyl-Phosphatidylglycerophosphate phosphohydrolase | H2O + Phosphatidylglycerophosphate (15-methyl-hexadecanoyl, iso-C17) => Phosphatidylglycerol (15-methyl-hexadecanoyl, iso-C17) + phosphate | cytoplasm | 3.1.3.27 | HMPREF0990_RS08355 | -
isoheptadecanoyl-CDPdiacylglycerol-serine O-phosphatidyltransferase | CDP-1,2-diisoheptadecanoylglycerol (15-methyl-hexadecanoyl, iso-C17) + L-serine => CMP + H+ + Phosphatidylserine (15-methyl-hexadecanoyl, iso-C17) | cytoplasm | 2.7.8.8 | - | -
isoheptadecanoyl-phosphatidylserine decarboxylase | H+ + Phosphatidylserine (15-methyl-hexadecanoyl, iso-C17) => CO2 + Phosphatidylethanolamine (15-methyl-hexadecanoyl, iso-C17) | cytoplasm | 4.1.1.65 | - | -
glycerol-3-phosphate cytidylyltransferase | CTP + Glycerol 3-phosphate + H+ => CDPglycerol + Diphosphate | cytoplasm | 2.7.7.39 | - | -
Alkaline Phosphatase | Dihydroxyacetone phosphate + H2O => glycerone + phosphate | cytoplasm | 3.1.3.1 | HMPREF0990_RS10100 | -
diacylglycerol kinase (n-C12:0) | 1,2-Diacyl-sn-glycerol (didodecanoyl, n-C12:0) + ATP => ADP + H+ + 1,2-didodecanoyl-sn-glycerol 3-phosphate | cytoplasm | 2.7.1.107 | HMPREF0990_RS09200 | -
diacylglycerol kinase (n-C14:0) | 1,2-Diacyl-sn-glycerol (ditetradecanoyl, n-C14:0) + ATP => ADP + H+ + 1,2-ditetradecanoyl-sn-glycerol 3-phosphate | cytoplasm | 2.7.1.107 | HMPREF0990_RS09200 | -
diacylglycerol kinase (n-C14:1) | 1,2-Diacyl-sn-glycerol (ditetradec-7-enoyl, n-C14:1) + ATP => ADP + H+ + 1,2-ditetradec-7-enoyl-sn-glycerol 3-phosphate | cytoplasm | 2.7.1.107 | HMPREF0990_RS09200 | -
diacylglycerol kinase (n-C16:0) | 1,2-Diacyl-sn-glycerol (dihexadecanoyl, n-C16:0) + ATP => ADP + H+ + 1,2-dihexadecanoyl-sn-glycerol 3-phosphate | cytoplasm | 2.7.1.107 | HMPREF0990_RS09200 | -
diacylglycerol kinase (n-C16:1) | 1,2-Diacyl-sn-glycerol (dihexadec-9-enoyl, n-C16:1) + ATP => ADP + H+ + 1,2-dihexadec-9-enoyl-sn-glycerol 3-phosphate | cytoplasm | 2.7.1.107 | HMPREF0990_RS09200 | -
diacylglycerol kinase (n-C18:0) | 1,2-Diacyl-sn-glycerol (dioctadecanoyl, n-C18:0) + ATP => ADP + H+ + 1,2-dioctadecanoyl-sn-glycerol 3-phosphate | cytoplasm | 2.7.1.107 | HMPREF0990_RS09200 | -
diacylglycerol kinase (n-C18:1) | 1,2-Diacyl-sn-glycerol (dioctadec-11-enoyl, n-C18:1) + ATP => ADP + H+ + 1,2-dioctadec-11-enoyl-sn-glycerol 3-phosphate | cytoplasm | 2.7.1.107 | HMPREF0990_RS09200 | -
anteisoheptadecanoyl-Diacylglycerol kinase | 1,2-Dianteisoheptadecanoyl-sn-glycerol + ATP => ADP + H+ + 1,2-dianteisoheptadecanoyl-sn-glycerol 3-phosphate (14-methyl-hexadecanoyl, anteiso-C17) | cytoplasm | 2.7.1.107 | HMPREF0990_RS09200 | -
anteisopentadecanoyl-Diacylglycerol kinase | 1,2-Dianteisopentadecanoyl-sn-glycerol + ATP => ADP + H+ + 1,2-dianteisopentadecanoyl-sn-glycerol 3-phosphate (12-methyl-tetradecanoyl, anteiso-C15) | cytoplasm | 2.7.1.107 | HMPREF0990_RS09200 | -
isoheptadecanoyl-Diacylglycerol kinase | 1,2-Diisoheptadecanoyl-sn-glycerol + ATP => ADP + H+ + 1,2-diisoheptadecanoyl-sn-glycerol 3-phosphate (15-methyl-hexadecanoyl, iso-C17) | cytoplasm | 2.7.1.107 | HMPREF0990_RS09200 | -
isohexadecanoyl-Diacylglycerol kinase | 1,2-Diisohexadecanoyl-sn-glycerol + ATP => ADP + H+ + 1,2-diisohexadecanoyl-sn-glycerol 3-phosphate (14-methyl-pentadecanoyl, iso-C16) | cytoplasm | 2.7.1.107 | HMPREF0990_RS09200 | -
isopentadecanoyl-Diacylglycerol kinase | 1,2-Diisopentadecanoyl-sn-glycerol + ATP => ADP + H+ + 1,2-diisopentadecanoyl-sn-glycerol 3-phosphate (13-methyl-tetradecanoyl, iso-C15) | cytoplasm | 2.7.1.107 | HMPREF0990_RS09200 | -
isotetradecanoyl-Diacylglycerol kinase | 1,2-Diisotetradecanoyl-sn-glycerol + ATP => ADP + H+ + 1,2-diisotetradecanoyl-sn-glycerol 3-phosphate (12-methyl-tridecanoyl, iso-C14) | cytoplasm | 2.7.1.107 | HMPREF0990_RS09200 | -
Lysophospholipase L1 (2-acylglycerophosphoethanolamine, n-C12:0) | 1-Acyl-sn-glycero-3-phosphoethanolamine (n-C12:0) + H2O => laurate + sn-Glycero-3-phosphoethanolamine + H+ | cytoplasm | 3.1.1.5 | HMPREF0990_RS03170 | -
Lysophospholipase L1 (2-acylglycerophosphoethanolamine, n-C14:0) | 1-Acyl-sn-glycero-3-phosphoethanolamine (n-C14:0) + H2O => sn-Glycero-3-phosphoethanolamine + H+ + tetradecanoate (n-C14:0) | cytoplasm | 3.1.1.5 | HMPREF0990_RS03170 | -
Lysophospholipase L1 (2-acylglycerophosphoethanolamine, n-C14:1) | 1-Acyl-sn-glycero-3-phosphoethanolamine (n-C14:1) + H2O => sn-Glycero-3-phosphoethanolamine + H+ + tetradecenoate (n-C14:1) | cytoplasm | 3.1.1.5 | HMPREF0990_RS03170 | -
Lysophospholipase L1 (2-acylglycerophosphoethanolamine, n-C16:0) | 1-Acyl-sn-glycero-3-phosphoethanolamine (n-C16:0) + H2O => sn-Glycero-3-phosphoethanolamine + H+ + Hexadecanoate (n-C16:0) | cytoplasm | 3.1.1.5 | HMPREF0990_RS03170 | -
Lysophospholipase L1 (2-acylglycerophosphoethanolamine, n-C16:1) | 1-Acyl-sn-glycero-3-phosphoethanolamine (n-C16:1) + H2O => sn-Glycero-3-phosphoethanolamine + H+ + Hexadecenoate (n-C16:1) | cytoplasm | 3.1.1.5 | HMPREF0990_RS03170 | -
Lysophospholipase L1 (2-acylglycerophosphoethanolamine, n-C18:0) | 1-Acyl-sn-glycero-3-phosphoethanolamine (n-C18:0) + H2O => sn-Glycero-3-phosphoethanolamine + H+ + octadecanoate (n-C18:0) | cytoplasm | 3.1.1.5 | HMPREF0990_RS03170 | -
Lysophospholipase L1 (2-acylglycerophosphoethanolamine, n-C18:1) | 1-Acyl-sn-glycero-3-phosphoethanolamine (n-C18:1) + H2O => sn-Glycero-3-phosphoethanolamine + H+ + octadecenoate (n-C18:1) | cytoplasm | 3.1.1.5 | HMPREF0990_RS03170 | -
Lysophospholipase L1 (2-acylglycerophosphoglycerol, n-C12:0) | 1-Acyl-sn-glycero-3-phosphoglycerol (n-C12:0) + H2O => laurate + Glycerophosphoglycerol + H+ | cytoplasm | 3.1.1.5 | HMPREF0990_RS03170 | -
Lysophospholipase L1 (2-acylglycerophosphoglycerol, n-C14:0) | 1-Acyl-sn-glycero-3-phosphoglycerol (n-C14:0) + H2O => Glycerophosphoglycerol + H+ + tetradecanoate (n-C14:0) | cytoplasm | 3.1.1.5 | HMPREF0990_RS03170 | -
Lysophospholipase L1 (2-acylglycerophosphoglycerol, n-C14:1) | 1-Acyl-sn-glycero-3-phosphoglycerol (n-C14:1) + H2O => Glycerophosphoglycerol + H+ + tetradecenoate (n-C14:1) | cytoplasm | 3.1.1.5 | HMPREF0990_RS03170 | -
Lysophospholipase L1 (2-acylglycerophosphoglycerol, n-C16:0) | 1-Acyl-sn-glycero-3-phosphoglycerol (n-C16:0) + H2O => Glycerophosphoglycerol + H+ + Hexadecanoate (n-C16:0) | cytoplasm | 3.1.1.5 | HMPREF0990_RS03170 | -
Lysophospholipase L1 (2-acylglycerophosphoglycerol, n-C16:1) | 1-Acyl-sn-glycero-3-phosphoglycerol (n-C16:1) + H2O => Glycerophosphoglycerol + H+ + Hexadecenoate (n-C16:1) | cytoplasm | 3.1.1.5 | HMPREF0990_RS03170 | -
Lysophospholipase L1 (2-acylglycerophosphoglycerol, n-C18:0) | 1-Acyl-sn-glycero-3-phosphoglycerol (n-C18:0) + H2O => Glycerophosphoglycerol + H+ + octadecanoate (n-C18:0) | cytoplasm | 3.1.1.5 | HMPREF0990_RS03170 | -
Lysophospholipase L1 (2-acylglycerophosphoglycerol, n-C18:1) | 1-Acyl-sn-glycero-3-phosphoglycerol (n-C18:1) + H2O => Glycerophosphoglycerol + H+ + octadecenoate (n-C18:1) | cytoplasm | 3.1.1.5 | HMPREF0990_RS03170 | -
Lysophospholipase L2 (2-acylglycerophosphotidate, n-C12:0) | 2-dodecanoyl-sn-glycerol 3-phosphate + H2O => laurate + Glycerol 3-phosphate + 2 H+ | cytoplasm | 3.1.1.5 | HMPREF0990_RS03170 | -
Lysophospholipase L2 (2-acylglycerophosphotidate, n-C14:0) | 2-tetradecanoyl-sn-glycerol 3-phosphate + H2O => Glycerol 3-phosphate + 2 H+ + tetradecanoate (n-C14:0) | cytoplasm | 3.1.1.5 | HMPREF0990_RS03170 | -
Lysophospholipase L2 (2-acylglycerophosphotidate, n-C14:1) | 2-tetradec-7-enoyl-sn-glycerol 3-phosphate + H2O => Glycerol 3-phosphate + 2 H+ + tetradecenoate (n-C14:1) | cytoplasm | 3.1.1.5 | HMPREF0990_RS03170 | -
Lysophospholipase L2 (2-acylglycerophosphotidate, n-C16:0) | 2-hexadecanoyl-sn-glycerol 3-phosphate + H2O => Glycerol 3-phosphate + 2 H+ + Hexadecanoate (n-C16:0) | cytoplasm | 3.1.1.5 | HMPREF0990_RS03170 | -
Lysophospholipase L2 (2-acylglycerophosphotidate, n-C16:1) | 2-hexadec-9-enoyl-sn-glycerol 3-phosphate + H2O => Glycerol 3-phosphate + 2 H+ + Hexadecenoate (n-C16:1) | cytoplasm | 3.1.1.5 | HMPREF0990_RS03170 | -
Lysophospholipase L2 (2-acylglycerophosphotidate, n-C18:0) | 2-octadecanoyl-sn-glycerol 3-phosphate + H2O => Glycerol 3-phosphate + 2 H+ + octadecanoate (n-C18:0) | cytoplasm | 3.1.1.5 | HMPREF0990_RS03170 | -
Lysophospholipase L2 (2-acylglycerophosphotidate, n-C18:1) | 2-octadec-11-enoyl-sn-glycerol 3-phosphate + H2O => Glycerol 3-phosphate + 2 H+ + octadecenoate (n-C18:1) | cytoplasm | 3.1.1.5 | HMPREF0990_RS03170 | -
Lysophospholipase L2 (2-acylglycerophosphoethanolamine, n-C12:0) | 2-Acyl-sn-glycero-3-phosphoethanolamine (n-C12:0) + H2O => laurate + sn-Glycero-3-phosphoethanolamine + H+ | cytoplasm | 3.1.1.5 | HMPREF0990_RS03170 | -
Lysophospholipase L2 (2-acylglycerophosphoethanolamine, n-C14:0) | 2-Acyl-sn-glycero-3-phosphoethanolamine (n-C14:0) + H2O => sn-Glycero-3-phosphoethanolamine + H+ + tetradecanoate (n-C14:0) | cytoplasm | 3.1.1.5 | HMPREF0990_RS03170 | -
Lysophospholipase L2 (2-acylglycerophosphoethanolamine, n-C14:1) | 2-Acyl-sn-glycero-3-phosphoethanolamine (n-C14:1) + H2O => sn-Glycero-3-phosphoethanolamine + H+ + tetradecenoate (n-C14:1) | cytoplasm | 3.1.1.5 | HMPREF0990_RS03170 | -
Lysophospholipase L2 (2-acylglycerophosphoethanolamine, n-C16:0) | 2-Acyl-sn-glycero-3-phosphoethanolamine (n-C16:0) + H2O => sn-Glycero-3-phosphoethanolamine + H+ + Hexadecanoate (n-C16:0) | cytoplasm | 3.1.1.5 | HMPREF0990_RS03170 | -
Lysophospholipase L2 (2-acylglycerophosphoethanolamine, n-C16:1) | 2-Acyl-sn-glycero-3-phosphoethanolamine (n-C16:1) + H2O => sn-Glycero-3-phosphoethanolamine + H+ + Hexadecenoate (n-C16:1) | cytoplasm | 3.1.1.5 | HMPREF0990_RS03170 | -
Lysophospholipase L2 (2-acylglycerophosphoethanolamine, n-C18:0) | 2-Acyl-sn-glycero-3-phosphoethanolamine (n-C18:0) + H2O => sn-Glycero-3-phosphoethanolamine + H+ + octadecanoate (n-C18:0) | cytoplasm | 3.1.1.5 | HMPREF0990_RS03170 | -
Lysophospholipase L2 (2-acylglycerophosphoethanolamine, n-C18:1) | 2-Acyl-sn-glycero-3-phosphoethanolamine (n-C18:1) + H2O => sn-Glycero-3-phosphoethanolamine + H+ + octadecenoate (n-C18:1) | cytoplasm | 3.1.1.5 | HMPREF0990_RS03170 | -
Lysophospholipase L2 (2-acylglycerophosphoglycerol, n-C12:0) | 2-Acyl-sn-glycero-3-phosphoglycerol (n-C12:0) + H2O => laurate + Glycerophosphoglycerol + H+ | cytoplasm | 3.1.1.5 | HMPREF0990_RS03170 | -
Lysophospholipase L2 (2-acylglycerophosphoglycerol, n-C14:0) | 2-Acyl-sn-glycero-3-phosphoglycerol (n-C14:0) + H2O => Glycerophosphoglycerol + H+ + tetradecanoate (n-C14:0) | cytoplasm | 3.1.1.5 | HMPREF0990_RS03170 | -
Lysophospholipase L2 (2-acylglycerophosphoglycerol, n-C14:1) | 2-Acyl-sn-glycero-3-phosphoglycerol (n-C14:1) + H2O => Glycerophosphoglycerol + H+ + tetradecenoate (n-C14:1) | cytoplasm | 3.1.1.5 | HMPREF0990_RS03170 | -
Lysophospholipase L2 (2-acylglycerophosphoglycerol, n-C16:0) | 2-Acyl-sn-glycero-3-phosphoglycerol (n-C16:0) + H2O => Glycerophosphoglycerol + H+ + Hexadecanoate (n-C16:0) | cytoplasm | 3.1.1.5 | HMPREF0990_RS03170 | -
Lysophospholipase L2 (2-acylglycerophosphoglycerol, n-C16:1) | 2-Acyl-sn-glycero-3-phosphoglycerol (n-C16:1) + H2O => Glycerophosphoglycerol + H+ + Hexadecenoate (n-C16:1) | cytoplasm | 3.1.1.5 | HMPREF0990_RS03170 | -
Lysophospholipase L2 (2-acylglycerophosphoglycerol, n-C18:0) | 2-Acyl-sn-glycero-3-phosphoglycerol (n-C18:0) + H2O => Glycerophosphoglycerol + H+ + octadecanoate (n-C18:0) | cytoplasm | 3.1.1.5 | HMPREF0990_RS03170 | -
Lysophospholipase L2 (2-acylglycerophosphoglycerol, n-C18:1) | 2-Acyl-sn-glycero-3-phosphoglycerol (n-C18:1) + H2O => Glycerophosphoglycerol + H+ + octadecenoate (n-C18:1) | cytoplasm | 3.1.1.5 | HMPREF0990_RS03170 | -

Genes: HMPREF0990_RS12230, HMPREF0990_RS02320, HMPREF0990_RS07070, HMPREF0990_RS10100, HMPREF0990_RS02570, HMPREF0990_RS09200, HMPREF0990_RS10600, HMPREF0990_RS04075, HMPREF0990_RS04120, HMPREF0990_RS09970, HMPREF0990_RS03170, HMPREF0990_RS08355, HMPREF0990_RS04210

Subsystem: Glycerophospholipid metabolism